De Novo Triacylglycerol Biosynthesis TG(20:3(8Z,11Z,14Z)/20:4(5Z,8Z,11Z,14Z)/22:4(7Z,10Z,13Z,16Z)) (SMP0067968, PW068978)

Organism: Mus musculus
Category: Metabolite Pathway / Metabolic
Propagated by homology from SMP0035138

Summary
A triglyceride (TG, triacylglycerol, TAG, or triacylglyceride) is an ester derived from glycerol and three fatty acids. Triglycerides are the main constituents of body fat in humans and other animals, as well as vegetable fat. They are also present in the blood to enable the bidirectional transference of adipose fat and blood glucose from the liver, and are a major component of human skin oils (Wikipedia). De novo biosynthesis of triglycerides is also known as the phosphatidic acid pathway, and it is mainly associated with the liver and adipose tissue. All membrane-localized enzymes are coloured dark green in the image. First, dihydroxyacetone phosphate (or glycerone phosphate) from glycolysis is used by the cytosolic enzyme glycerol-3-phosphate dehydrogenase [NAD(+)] to synthesize sn-glycerol 3-phosphate. Second, the mitochondrial outer membrane enzyme glycerol-3-phosphate acyltransferase esterifies an acyl-group to the sn-1 position of sn-glycerol 3-phosphate to form 1-acyl-sn-glycerol 3-phosphate (lysophosphatidic acid or LPA). The next three steps are localized to the endoplasmic reticulum membrane. The enzyme 1-acyl-sn-glycerol-3-phosphate acyltransferase converts LPA into phosphatidic acid (1,2-diacyl-sn-glycerol 3-phosphate) by esterifying an acyl-group to the sn-2 position of the glycerol backbone. Next, magnesium-dependent phosphatidate phosphatase catalyzes the conversion of phosphatidic acid into diacylglycerol. Last, the enzyme diacylglycerol O-acyltransferase synthesizes triacylglycerol from diacylglycerol and a fatty acyl-CoA.

Reactions
1. NADH + Dihydroxyacetone phosphate + Hydrogen Ion => NAD + Glycerol 3-phosphate; catalysed by Glycerol-3-phosphate dehydrogenase [NAD(+)], cytoplasmic (Gpd1)
2. Dihomo-gamma-Linolenoyl-CoA + Glycerol 3-phosphate => Coenzyme A + LPA(20:3(8Z,11Z,14Z)/0:0); catalysed by Glycerol-3-phosphate acyltransferase 1, mitochondrial (Gpam)
3. Transport: LPA(20:3(8Z,11Z,14Z)/0:0) [Mitochondrial Outer Membrane] => LPA(20:3(8Z,11Z,14Z)/0:0) [Endoplasmic Reticulum Membrane]
4. Arachidonyl-CoA + LPA(20:3(8Z,11Z,14Z)/0:0) => Coenzyme A + PA(20:3(8Z,11Z,14Z)/20:4(5Z,8Z,11Z,14Z)); catalysed by 1-acyl-sn-glycerol-3-phosphate acyltransferase beta (Agpat2)
5. PA(20:3(8Z,11Z,14Z)/20:4(5Z,8Z,11Z,14Z)) + Water => DG(20:3(8Z,11Z,14Z)/20:4(5Z,8Z,11Z,14Z)/0:0) + Phosphate; catalysed by Phosphatidate phosphatase LPIN1 (Lpin1)
6. DG(20:3(8Z,11Z,14Z)/20:4(5Z,8Z,11Z,14Z)/0:0) + Adrenoyl-CoA => Coenzyme A + TG(20:3(8Z,11Z,14Z)/20:4(5Z,8Z,11Z,14Z)/22:4(7Z,10Z,13Z,16Z)); catalysed by Diacylglycerol O-acyltransferase 1 (Dgat1)

Linked pathways
Glycolysis via Dihydroxyacetone phosphate

Proteins
Diacylglycerol O-acyltransferase 1 (Dgat1, Q9Z2A7); Glycerol-3-phosphate acyltransferase 1, mitochondrial (Gpam, Q61586); Phosphatidate phosphatase LPIN1 (Lpin1, Q91ZP3); 1-acyl-sn-glycerol-3-phosphate acyltransferase beta (Agpat2, Q8K3K7); Glycerol-3-phosphate dehydrogenase [NAD(+)], cytoplasmic (Gpd1, P13707)

Metabolites
Adrenoyl-CoA; Arachidonyl-CoA; Coenzyme A; DG(20:3(8Z,11Z,14Z)/20:4(5Z,8Z,11Z,14Z)/0:0); Dihomo-gamma-Linolenoyl-CoA; Dihydroxyacetone phosphate; Glycerol 3-phosphate; Hydrogen Ion; LPA(20:3(8Z,11Z,14Z)/0:0); NAD; NADH; PA(20:3(8Z,11Z,14Z)/20:4(5Z,8Z,11Z,14Z)); Phosphate; TG(20:3(8Z,11Z,14Z)/20:4(5Z,8Z,11Z,14Z)/22:4(7Z,10Z,13Z,16Z)); Water

References
PMID 8944226, PMID 3027100, PMID 3755721, PMID 3015943, PMID 11792863, PMID 11138012, PMID 16141072